Lactobacillus plantarum JDM1 (Tjmoutinho/Lactobacillus): Glycerolipid metabolism
Organism: Lactiplantibacillus plantarum JDM1
3 reactions and 8 genes.
The model file names no subsystems; reactions are grouped by the subsystem or pathway that their identifiers have in BiGG, VMH, KEGG or MetaCyc, so a group may be only a fragment of its pathway.

- ATP + Glycerol <-> ADP + H+ + Glycerol-3-phosphate in the cytosol. ATP:glycerol 3-phosphotransferase (EC 2.7.1.30), encoded by 644042_._3_._peg_._327 or 644042_._3_._peg_._694.
- NAD + Glycerol <-> NADH + H+ + D-Glyceraldehyde in the cytosol. Glycerol:NAD+ oxidoreductase (EC 1.1.1.-, 1.1.1.1, 1.1.1.21), encoded by 644042_._3_._peg_._1404 or 644042_._3_._peg_._2330 or 644042_._3_._peg_._2458 or 644042_._3_._peg_._288 or 644042_._3_._peg_._2954.
- NAD + 1,3-Propanediol <-> NADH + H+ + 3-Hydroxypropanal in the cytosol. propane-1,3-diol:NAD+ 1-oxidoreductase (EC 1.1.1.202), encoded by 644042_._3_._peg_._2457 or 644042_._3_._peg_._2457.

Genes: 644042_._3_._peg_._327, 644042_._3_._peg_._694, 644042_._3_._peg_._1404, 644042_._3_._peg_._2330, 644042_._3_._peg_._2458, 644042_._3_._peg_._288, 644042_._3_._peg_._2954, 644042_._3_._peg_._2457